Pathway: Nucleotide metabolism - Streptomyces xanthophaeus
KEGG pathway sxt01232
Organism: Streptomyces xanthophaeus (Prokaryotes > Bacteria > Actinomycetota > Streptomyces)
Derived from the reference map by orthology, which does not show that the pathway is active here.
Class: Pathway map

[Deoxyribonucleotide biosynthesis, ADP/GDP/CDP/UDP => dATP/dGTP/dCTP/dUTP (module M00053, complete in this genome)]
1) ADP => dADP. dADP + Thioredoxin disulfide + H2O <=> Thioredoxin + ADP (R02017, EC 1.17.4.1). Catalysed by ribonucleoside-diphosphate reductase alpha chain: nrdZ (KPP03845_105000), nrdJ (KPP03845_105504); ribonucleoside-diphosphate reductase beta chain: nrdB (KPP03845_104999).
2) dADP <=> dATP. ATP + dADP <=> ADP + dATP (R01137, EC 2.7.4.6). Catalysed by nucleoside-diphosphate kinase: ndkA (KPP03845_102775).
3) New starting compound: GDP => dGDP. dGDP + Thioredoxin disulfide + H2O <=> GDP + Thioredoxin (R02019, EC 1.17.4.1). Catalysed by ribonucleoside-diphosphate reductase alpha chain: nrdZ, nrdJ; ribonucleoside-diphosphate reductase beta chain: nrdB.
4) dGDP <=> dGTP. ATP + dGDP <=> ADP + dGTP (R01857, EC 2.7.4.6). Catalysed by nucleoside-diphosphate kinase: ndkA.
5) New starting compound: CDP => dCDP. dCDP + Thioredoxin disulfide + H2O <=> Thioredoxin + CDP (R02024, EC 1.17.4.1). Catalysed by ribonucleoside-diphosphate reductase alpha chain: nrdZ, nrdJ; ribonucleoside-diphosphate reductase beta chain: nrdB.
6) dCDP <=> dCTP. ATP + dCDP <=> ADP + dCTP (R02326, EC 2.7.4.6). Catalysed by nucleoside-diphosphate kinase: ndkA.
7) New starting compound: UDP <=> dUDP. dUDP + Thioredoxin disulfide + H2O <=> Thioredoxin + UDP (R02018, EC 1.17.4.1). Catalysed by ribonucleoside-diphosphate reductase alpha chain: nrdZ, nrdJ; ribonucleoside-diphosphate reductase beta chain: nrdB.
8) dUDP <=> dUTP. ATP + dUDP <=> ADP + dUTP (R02331, EC 2.7.4.6). Catalysed by nucleoside-diphosphate kinase: ndkA.

[Pyrimidine deoxyribonucleotide biosynthesis, UDP => dTTP (module M00938, complete in this genome)]
1) UDP <=> dUDP. Reaction R02018 (nrdZ, nrdJ, nrdB), as in step 7 of module M00053.
2) dUDP <=> dUTP. Reaction R02331 (ndkA), as in step 8 of module M00053.
3) dUTP => dUMP. dUTP + H2O <=> dUMP + Diphosphate (R02100, EC 3.6.1.23). Catalysed by dUTP diphosphatase: dut (KPP03845_105593).
4) dUMP => dTMP. 5,10-Methylenetetrahydrofolate + dUMP + NADPH + H+ <=> Tetrahydrofolate + dTMP + NADP+ (R06613, EC 2.1.1.148). Catalysed by thymidylate synthase (FAD): thyX (KPP03845_105436).
5) dTMP => dTDP. ATP + dTMP <=> ADP + dTDP (R02094, EC 2.7.4.9). Catalysed by dTMP kinase: tmk (KPP03845_103567).
6) dTDP <=> dTTP. ATP + dTDP <=> ADP + dTTP (R02093, EC 2.7.4.6). Catalysed by nucleoside-diphosphate kinase: ndkA.

[Guanine ribonucleotide biosynthesis, IMP => GDP,GTP (module M00050, complete in this genome)]
1) IMP => Xanthosine 5'-phosphate. IMP + NAD+ + H2O <=> Xanthosine 5'-phosphate + NADH + H+ (R01130, EC 1.1.1.205). Catalysed by IMP dehydrogenase: guaB_6 (KPP03845_104565), KPP03845_104566.
2) Xanthosine 5'-phosphate => GMP. ATP + Xanthosine 5'-phosphate + Ammonia <=> AMP + Diphosphate + GMP (R01230, EC 6.3.5.2). Catalysed by GMP synthase (glutamine-hydrolysing): guaA (KPP03845_104580). Alternatively: ATP + Xanthosine 5'-phosphate + L-Glutamine + H2O <=> AMP + Diphosphate + GMP + L-Glutamate (R01231, EC 6.3.5.2). Catalysed by GMP synthase (glutamine-hydrolysing): guaA.
3) GMP <=> GDP. ATP + GMP <=> ADP + GDP (R00332, EC 2.7.4.8). Catalysed by guanylate kinase: gmk (KPP03845_101715), KPP03845_102863.
4) GDP <=> GTP. ATP + GDP <=> ADP + GTP (R00330, EC 2.7.4.6). Catalysed by nucleoside-diphosphate kinase: ndkA.

[Pyrimidine ribonucleotide biosynthesis, UMP => UDP/UTP,CDP/CTP (module M00052, complete in this genome)]
1) UMP <=> UDP. ATP + UMP <=> ADP + UDP (R00158, EC 2.7.4.22). Catalysed by uridylate kinase: pyrH (KPP03845_105357).
2) UDP <=> UTP. ATP + UDP <=> ADP + UTP (R00156, EC 2.7.4.6). Catalysed by nucleoside-diphosphate kinase: ndkA.
3) UTP => CTP. ATP + UTP + Ammonia <=> ADP + Orthophosphate + CTP (R00571, EC 6.3.4.2). Catalysed by CTP synthase: pyrG_1 (KPP03845_102012). Alternatively: ATP + UTP + L-Glutamine + H2O <=> ADP + Orthophosphate + CTP + L-Glutamate (R00573, EC 6.3.4.2). Catalysed by CTP synthase: pyrG_1.
4) CTP <=> CDP. ATP + CDP <=> ADP + CTP (R00570, EC 2.7.4.6). Catalysed by nucleoside-diphosphate kinase: ndkA.

[Adenine ribonucleotide degradation, AMP => Urate (module M00958, complete in this genome)]
1) AMP => IMP. Reaction R00181. No gene is listed for this step.
2) IMP => Inosine. IMP + H2O <=> Inosine + Orthophosphate (R01126, EC 3.1.3.5). Catalysed by 5'-nucleotidase: KPP03845_100493, yhcR (KPP03845_104113); 5'-nucleotidase: hdpA (KPP03845_102988); 5'/3'-nucleotidase: surE (KPP03845_106548).
3) From the substrate of step 1: AMP => Adenosine. AMP + H2O <=> Adenosine + Orthophosphate (R00183, EC 3.1.3.5). Catalysed by 5'-nucleotidase: KPP03845_100493, yhcR; 5'-nucleotidase: hdpA; 5'/3'-nucleotidase: surE.
4) Adenosine => Inosine. Adenosine + H2O <=> Inosine + Ammonia (R01560, EC 3.5.4.4). Catalysed by adenosine deaminase: add2_1 (KPP03845_104470), add (KPP03845_104670); purine-nucleoside/S-methyl-5'-thioadenosine phosphorylase / adenosine deaminase: KPP03845_102323.
5) Inosine <=> Hypoxanthine. Inosine + Orthophosphate <=> Hypoxanthine + alpha-D-Ribose 1-phosphate (R01863, EC 2.4.2.1). Catalysed by purine-nucleoside phosphorylase: punA (KPP03845_104688); purine-nucleoside/S-methyl-5'-thioadenosine phosphorylase / adenosine deaminase: KPP03845_102323.
6) Hypoxanthine => Xanthine. Hypoxanthine + NAD+ + H2O <=> Xanthine + NADH + H+ (R01768, EC 1.17.1.4). Catalysed by xanthine dehydrogenase YagR molybdenum-binding subunit: yagR (KPP03845_100672); xanthine dehydrogenase YagS FAD-binding subunit: hcrB (KPP03845_100540), yagS (KPP03845_100673); xanthine dehydrogenase small subunit: ndhF_3 (KPP03845_106451); xanthine dehydrogenase large subunit: xdhA (KPP03845_106450); xanthine dehydrogenase YagT iron-sulfur-binding subunit: yagT (KPP03845_100674).
7) Xanthine => Urate. Xanthine + NAD+ + H2O <=> Urate + NADH + H+ (R02103, EC 1.17.1.4). Catalysed by xanthine dehydrogenase YagR molybdenum-binding subunit: yagR; xanthine dehydrogenase YagS FAD-binding subunit: hcrB, yagS; xanthine dehydrogenase small subunit: ndhF_3; xanthine dehydrogenase large subunit: xdhA; xanthine dehydrogenase YagT iron-sulfur-binding subunit: yagT.

[Adenine ribonucleotide biosynthesis, IMP => ADP,ATP (module M00049, complete in this genome)]
1) IMP => N6-(1,2-Dicarboxyethyl)-AMP. GTP + IMP + L-Aspartate <=> GDP + Orthophosphate + N6-(1,2-Dicarboxyethyl)-AMP (R01135, EC 6.3.4.4). Catalysed by adenylosuccinate synthase: purA (KPP03845_103678).
2) N6-(1,2-Dicarboxyethyl)-AMP => AMP. N6-(1,2-Dicarboxyethyl)-AMP <=> Fumarate + AMP (R01083, EC 4.3.2.2). Catalysed by adenylosuccinate lyase: purB (KPP03845_101476).
3) AMP <=> ADP. ATP + AMP <=> 2 ADP (R00127, EC 2.7.4.3). Catalysed by adenylate kinase: adk (KPP03845_104518).
4) ADP <=> ATP. ATP + NDP <=> ADP + Nucleoside triphosphate (R00331, EC 2.7.4.6). Catalysed by nucleoside-diphosphate kinase: ndkA.

[Guanine ribonucleotide degradation, GMP => Urate (module M00959, partly present)]
1) GMP => Guanosine. GMP + H2O <=> Guanosine + Orthophosphate (R01227, EC 3.1.3.5). Catalysed by 5'-nucleotidase: KPP03845_100493, yhcR; 5'-nucleotidase: hdpA; 5'/3'-nucleotidase: surE.
2) Guanosine <=> Guanine. Guanosine + Orthophosphate <=> Guanine + alpha-D-Ribose 1-phosphate (R02147, EC 2.4.2.1). Catalysed by purine-nucleoside phosphorylase: punA; purine-nucleoside/S-methyl-5'-thioadenosine phosphorylase / adenosine deaminase: KPP03845_102323.
3) Guanine => Xanthine. Reaction R01676. No gene is listed for this step.
4) Xanthine => Urate. Reaction R02103 (yagR, hcrB, yagS, ndhF_3, xdhA, yagT), as in step 7 of module M00958.

[Further reactions]
* Adenine <=> AMP. AMP + Diphosphate <=> Adenine + 5-Phospho-alpha-D-ribose 1-diphosphate (R00190, EC 2.4.2.7). Catalysed by adenine phosphoribosyltransferase: apt (KPP03845_101751).
* Hypoxanthine => IMP. IMP + Diphosphate <=> Hypoxanthine + 5-Phospho-alpha-D-ribose 1-diphosphate (R01132, EC 2.4.2.8). Catalysed by hypoxanthine phosphoribosyltransferase: hpt (KPP03845_103525).
* GMP => IMP. IMP + Ammonia + NADP+ <=> GMP + NADPH + H+ (R01134, EC 1.7.1.7). Catalysed by GMP reductase: guaB1 (KPP03845_101670).
* dGTP => Deoxyguanosine. dGTP + H2O <=> Deoxyguanosine + Triphosphate (R01856, EC 3.1.5.1). Catalysed by dGTPase: dgt (KPP03845_102646).
* dGMP => Deoxyguanosine. dGMP + H2O <=> Deoxyguanosine + Orthophosphate (R01968, EC 3.1.3.5). Catalysed by 5'-nucleotidase: KPP03845_100493, yhcR; 5'-nucleotidase: hdpA; 5'/3'-nucleotidase: surE.
* Deoxyguanosine <=> Guanine. Deoxyguanosine + Orthophosphate <=> Guanine + 2-Deoxy-D-ribose 1-phosphate (R01969, EC 2.4.2.1). Catalysed by purine-nucleoside phosphorylase: punA.
* Guanine => GMP. GMP + Diphosphate <=> Guanine + 5-Phospho-alpha-D-ribose 1-diphosphate (R01229, EC 2.4.2.8). Catalysed by hypoxanthine phosphoribosyltransferase: hpt.
* dGMP <=> dGDP. ATP + dGMP <=> ADP + dGDP (R02090, EC 2.7.4.8). Catalysed by guanylate kinase: gmk, KPP03845_102863.
* Cytosine => Uracil. Cytosine + H2O <=> Uracil + Ammonia (R00974, EC 3.5.4.1). Catalysed by cytosine/creatinine deaminase: codA_2 (KPP03845_103650), atzC (KPP03845_104458).
* Uracil => UMP. UMP + Diphosphate <=> Uracil + 5-Phospho-alpha-D-ribose 1-diphosphate (R00966, EC 2.4.2.9). Catalysed by uracil phosphoribosyltransferase: upp (KPP03845_104006); pyrimidine operon attenuation protein / uracil phosphoribosyltransferase: pyrR (KPP03845_101724).
* UMP => Uridine. UMP + H2O <=> Uridine + Orthophosphate (R00963, EC 3.1.3.5). Catalysed by 5'-nucleotidase: KPP03845_100493, yhcR; 5'-nucleotidase: hdpA; 5'/3'-nucleotidase: surE.
* Uridine => UMP. ATP + Uridine <=> ADP + UMP (R00964, EC 2.7.1.48). Catalysed by uridine kinase: udk_1 (KPP03845_104682).
* Uridine => UMP. GTP + Uridine <=> GDP + UMP (R00968, EC 2.7.1.48). Catalysed by uridine kinase: udk_1.
* Uridine => Uracil. Uridine + H2O <=> Uracil + D-Ribose (R01080, EC 3.2.2.3). Catalysed by inosine/uridine nucleosidase: rihA (KPP03845_106267).
* CMP => Cytidine. CMP + H2O <=> Cytidine + Orthophosphate (R00511, EC 3.1.3.5). Catalysed by 5'-nucleotidase: KPP03845_100493, yhcR; 5'-nucleotidase: hdpA; 5'/3'-nucleotidase: surE.
* Cytidine => CMP. ATP + Cytidine <=> ADP + CMP (R00513, EC 2.7.1.48). Catalysed by uridine kinase: udk_1.
* CMP <=> CDP. ATP + CMP <=> ADP + CDP (R00512, EC 2.7.4.25). Catalysed by CMP/dCMP kinase: cmk (KPP03845_101993).
* Cytidine => CMP. GTP + Cytidine <=> GDP + CMP (R00517, EC 2.7.1.48). Catalysed by uridine kinase: udk_1.
* Cytidine => Uridine. Cytidine + H2O <=> Uridine + Ammonia (R01878, EC 3.5.4.5). Catalysed by cytidine deaminase: cdd (KPP03845_104657).
* dUMP => dUDP. ATP + dUMP <=> ADP + dUDP (R02098, EC 2.7.4.9). Catalysed by dTMP kinase: tmk.
* dUMP => Deoxyuridine. dUMP + H2O <=> Deoxyuridine + Orthophosphate (R02102, EC 3.1.3.5). Catalysed by 5'-nucleotidase: KPP03845_100493, yhcR; 5'-nucleotidase: hdpA; 5'/3'-nucleotidase: surE.
* Deoxyuridine => dUMP. ATP + Deoxyuridine <=> ADP + dUMP (R02099, EC 2.7.1.21). Catalysed by thymidine kinase: tdk (KPP03845_105551).
* dCMP => Deoxycytidine. dCMP + H2O <=> Deoxycytidine + Orthophosphate (R01664, EC 3.1.3.5). Catalysed by 5'-nucleotidase: KPP03845_100493, yhcR; 5'-nucleotidase: hdpA; 5'/3'-nucleotidase: surE.
* dCMP <=> dCDP. ATP + dCMP <=> ADP + dCDP (R01665, EC 2.7.4.25). Catalysed by CMP/dCMP kinase: cmk.
* Deoxycytidine => Deoxyuridine. Deoxycytidine + H2O <=> Deoxyuridine + Ammonia (R02485, EC 3.5.4.5). Catalysed by cytidine deaminase: cdd.
* dCTP => dUTP. dCTP + H2O <=> dUTP + Ammonia (R02325, EC 3.5.4.13). Catalysed by dCTP deaminase: dcd (KPP03845_103711).
* dTMP => Thymidine. dTMP + H2O <=> Thymidine + Orthophosphate (R01569, EC 3.1.3.5). Catalysed by 5'-nucleotidase: KPP03845_100493, yhcR; 5'-nucleotidase: hdpA; 5'/3'-nucleotidase: surE.
* Thymidine => dTMP. ATP + Thymidine <=> ADP + dTMP (R01567, EC 2.7.1.21). Catalysed by thymidine kinase: tdk.
* Thymidine <=> Thymine. Thymidine + Orthophosphate <=> Thymine + 2-Deoxy-D-ribose 1-phosphate (R01570, EC 2.4.2.4). Catalysed by thymidine phosphorylase: deoA (KPP03845_104658).
* dTTP => dTMP. dTTP + H2O <=> dTMP + Diphosphate (R11323, EC 3.6.1.-). Catalysed by nucleoside triphosphate pyrophosphatase: KPP03845_104694.
* Inosine => Hypoxanthine. Inosine + H2O <=> Hypoxanthine + D-Ribose (R01770, EC 3.2.2.2). Catalysed by inosine/uridine nucleosidase: rihA.
* Adenosine <=> AMP. ATP + Adenosine <=> ADP + AMP (R00185, EC 2.7.1.20). Catalysed by adenosine kinase: adoK (KPP03845_102401), adoK (KPP03845_300060).
* Adenosine <=> Adenine. Adenosine + Orthophosphate <=> Adenine + alpha-D-Ribose 1-phosphate (R01561, EC 2.4.2.1). Catalysed by purine-nucleoside phosphorylase: punA; purine-nucleoside/S-methyl-5'-thioadenosine phosphorylase / adenosine deaminase: KPP03845_102323.
* Xanthine => Xanthosine 5'-phosphate. Xanthosine 5'-phosphate + Diphosphate <=> Xanthine + 5-Phospho-alpha-D-ribose 1-diphosphate (R02142, EC 2.4.2.8). Catalysed by hypoxanthine phosphoribosyltransferase: hpt.
* Xanthosine 5'-phosphate => Xanthosine. Xanthosine 5'-phosphate + H2O <=> Xanthosine + Orthophosphate (R02719, EC 3.1.3.5). Catalysed by 5'-nucleotidase: KPP03845_100493, yhcR; 5'-nucleotidase: hdpA; 5'/3'-nucleotidase: surE.
* Xanthosine <=> Xanthine. Xanthosine + Orthophosphate <=> Xanthine + alpha-D-Ribose 1-phosphate (R02297, EC 2.4.2.1). Catalysed by purine-nucleoside phosphorylase: punA.
* UTP => UMP. UTP + H2O <=> UMP + Diphosphate (R00662, EC 3.6.1.-). Catalysed by nucleoside triphosphate pyrophosphatase: KPP03845_104694.
* CTP => CMP. CTP + H2O <=> CMP + Diphosphate (R00515, EC 3.6.1.-). Catalysed by nucleoside triphosphate pyrophosphatase: KPP03845_104694.
* XTP => Xanthosine 5'-phosphate. XTP + H2O <=> Xanthosine 5'-phosphate + Diphosphate (R02720, EC 3.6.1.66). Catalysed by XTP/dITP diphosphohydrolase: KPP03845_103023.
* dIDP <=> dITP. ATP + dIDP <=> ADP + dITP (R03530, EC 2.7.4.6). Catalysed by nucleoside-diphosphate kinase: ndkA.
* dITP => 2'-Deoxyinosine 5'-phosphate. dITP + H2O <=> 2'-Deoxyinosine 5'-phosphate + Diphosphate (R03531, EC 3.6.1.66). Catalysed by XTP/dITP diphosphohydrolase: KPP03845_103023.
* 2'-Deoxyinosine 5'-phosphate => Deoxyinosine. 2'-Deoxyinosine 5'-phosphate + H2O <=> Deoxyinosine + Orthophosphate (R12958, EC 3.1.3.5). Catalysed by 5'-nucleotidase: KPP03845_100493, yhcR; 5'-nucleotidase: hdpA; 5'/3'-nucleotidase: surE.
* Deoxyinosine <=> Hypoxanthine. Deoxyinosine + Orthophosphate <=> Hypoxanthine + 2-Deoxy-D-ribose 1-phosphate (R02748, EC 2.4.2.1). Catalysed by purine-nucleoside phosphorylase: punA.
* IDP <=> ITP. ATP + IDP <=> ADP + ITP (R00722, EC 2.7.4.6). Catalysed by nucleoside-diphosphate kinase: ndkA.
* dAMP <=> dADP. ATP + dAMP <=> ADP + dADP (R01547, EC 2.7.4.3). Catalysed by adenylate kinase: adk.
* dAMP => Deoxyadenosine. dAMP + H2O <=> Deoxyadenosine + Orthophosphate (R02088, EC 3.1.3.5). Catalysed by 5'-nucleotidase: KPP03845_100493, yhcR; 5'-nucleotidase: hdpA; 5'/3'-nucleotidase: surE.
* Deoxyadenosine => Deoxyinosine. Deoxyadenosine + H2O <=> Deoxyinosine + Ammonia (R02556, EC 3.5.4.4). Catalysed by adenosine deaminase: add2_1, add.
* Deoxyadenosine <=> Adenine. Deoxyadenosine + Orthophosphate <=> Adenine + 2-Deoxy-D-ribose 1-phosphate (R02557, EC 2.4.2.1). Catalysed by purine-nucleoside phosphorylase: punA.

[Modules complete in this genome]
* Adenine ribonucleotide biosynthesis, IMP => ADP,ATP (M00049)
* Guanine ribonucleotide biosynthesis, IMP => GDP,GTP (M00050)
* Pyrimidine ribonucleotide biosynthesis, UMP => UDP/UTP,CDP/CTP (M00052)
* Deoxyribonucleotide biosynthesis, ADP/GDP/CDP/UDP => dATP/dGTP/dCTP/dUTP (M00053)
* Pyrimidine deoxyribonucleotide biosynthesis, UDP => dTTP (M00938)
* Adenine ribonucleotide degradation, AMP => Urate (M00958)
